A KEGG organism pathway
Organism: Listeria monocytogenes serotype 4b LL195 (Prokaryotes > Bacteria > Bacilli > Listeria)
Derived from the reference map by orthology, which does not show that the pathway is active here.

[Reaction sequence 1]
1. Pyruvate + Thiamin diphosphate => 2-(alpha-Hydroxyethyl)thiamine diphosphate. Pyruvate + Thiamin diphosphate <=> 2-(alpha-Hydroxyethyl)thiamine diphosphate + CO2 (R00014, EC 1.2.4.1). Catalysed by pyruvate dehydrogenase E1 component subunit alpha: pdhA (BN389_10830); pyruvate dehydrogenase E1 component subunit beta: pdhB (BN389_10840).
2. 2-(alpha-Hydroxyethyl)thiamine diphosphate + Enzyme N6-(lipoyl)lysine <=> [Dihydrolipoyllysine-residue acetyltransferase] S-acetyldihydrolipoyllysine + Thiamin diphosphate (R03270, EC 1.2.4.1). Catalysed by pyruvate dehydrogenase E1 component subunit alpha: pdhA; pyruvate dehydrogenase E1 component subunit beta: pdhB.
3. [Dihydrolipoyllysine-residue acetyltransferase] S-acetyldihydrolipoyllysine <=> Acetyl-CoA + Enzyme N6-(dihydrolipoyl)lysine. Acetyl-CoA + Enzyme N6-(dihydrolipoyl)lysine <=> CoA + [Dihydrolipoyllysine-residue acetyltransferase] S-acetyldihydrolipoyllysine (R02569, EC 2.3.1.12). Catalysed by pyruvate dehydrogenase E2 component (dihydrolipoyllysine-residue acetyltransferase): pdhC (BN389_10850).
* Alternative to steps 1-3: Pyruvate => Acetyl-CoA. Pyruvate + CoA + NAD+ <=> Acetyl-CoA + CO2 + NADH + H+ (R00209, EC 1.2.1.104). Catalysed by pyruvate dehydrogenase E1 component subunit alpha: pdhA; pyruvate dehydrogenase E1 component subunit beta: pdhB; dihydrolipoyl dehydrogenase: pdhD (BN389_10870), bfmBC (BN389_13950); pyruvate dehydrogenase E2 component (dihydrolipoyllysine-residue acetyltransferase): pdhC. Alternatively: 2 Reduced ferredoxin + Acetyl-CoA + CO2 + 2 H+ <=> 2 Oxidized ferredoxin + Pyruvate + CoA (R01196, EC 1.2.7.1). Catalysed by pyruvate-ferredoxin/flavodoxin oxidoreductase: nifJ (BN389_08570). Alternatively: Pyruvate + CoA + Oxidized flavodoxin <=> Acetyl-CoA + CO2 + Reduced flavodoxin (R10866, EC 1.2.8.1). Catalysed by pyruvate-ferredoxin/flavodoxin oxidoreductase: nifJ.
4. Enzyme N6-(dihydrolipoyl)lysine <=> Enzyme N6-(lipoyl)lysine. Enzyme N6-(dihydrolipoyl)lysine + NAD+ <=> Enzyme N6-(lipoyl)lysine + NADH + H+ (R07618, EC 1.8.1.4). Catalysed by dihydrolipoyl dehydrogenase: pdhD, bfmBC.

[Reaction sequence 2]
1. Acetyl-CoA <=> Acetyl phosphate. Acetyl-CoA + Orthophosphate <=> CoA + Acetyl phosphate (R00230, EC 2.3.1.8). Catalysed by phosphate acetyltransferase: pta (BN389_21330).
2. Acetyl phosphate <=> Acetate. ATP + Acetate <=> ADP + Acetyl phosphate (R00315, EC 2.7.2.1). Catalysed by acetate kinase: ackA1 (BN389_11870), ackA2 (BN389_16060).

[Further reactions]
* Pyruvate <=> Phosphoenolpyruvate. ATP + Pyruvate + Orthophosphate <=> AMP + Phosphoenolpyruvate + Diphosphate (R00206, EC 2.7.9.1). Catalysed by pyruvate, orthophosphate dikinase: ppdK (BN389_18920).
* Phosphoenolpyruvate => Pyruvate. ATP + Pyruvate <=> ADP + Phosphoenolpyruvate (R00200, EC 2.7.1.40). Catalysed by pyruvate kinase: pyk (BN389_15950).
* Pyruvate => Acetyl phosphate. Pyruvate + Orthophosphate + Oxygen <=> Acetyl phosphate + Hydrogen peroxide + CO2 (R00207, EC 1.2.3.3). Catalysed by pyruvate oxidase: ydaP (BN389_07680).
* Acetyl phosphate => Acetate. Acetyl phosphate + H2O <=> Acetate + Orthophosphate (R00317, EC 3.6.1.7). Catalysed by acylphosphatase: acyP (BN389_14060).
* Acetyl-CoA + Formate <=> Pyruvate. Acetyl-CoA + Formate <=> CoA + Pyruvate (R00212, EC 2.3.1.54). Catalysed by formate C-acetyltransferase: pflB (BN389_14320), pfl (BN389_19420).
* Acetate <=> Acetyl adenylate. ATP + Acetate <=> Diphosphate + Acetyl adenylate (R00316, EC 6.2.1.1). Catalysed by acetyl-CoA synthetase: ytcI (BN389_26890).
* Acetyl adenylate <=> Acetyl-CoA. Acetyl adenylate + CoA <=> AMP + Acetyl-CoA (R00236, EC 6.2.1.1). Catalysed by acetyl-CoA synthetase: ytcI.
* Acetyl-CoA => Acetoacetyl-CoA. 2 Acetyl-CoA <=> CoA + Acetoacetyl-CoA (R00238, EC 2.3.1.9). Catalysed by acetyl-CoA C-acetyltransferase: thlA (BN389_14400).
* (S)-Malate <=> Pyruvate. (S)-Malate + NAD+ <=> Pyruvate + CO2 + NADH + H+ (R00214, EC 1.1.1.38). Catalysed by malate dehydrogenase (oxaloacetate-decarboxylating): malS (BN389_19400).
* Pyruvate => Oxaloacetate. ATP + Pyruvate + HCO3- <=> ADP + Orthophosphate + Oxaloacetate (R00344, EC 6.4.1.1). Catalysed by pyruvate carboxylase: pyc (BN389_11010).
* Acetyl-CoA => Malonyl-CoA. ATP + Acetyl-CoA + HCO3- <=> ADP + Orthophosphate + Malonyl-CoA (R00742, EC 6.4.1.2). Catalysed by acetyl-CoA carboxylase, biotin carboxylase subunit: accC1 (BN389_13810); acetyl-CoA carboxylase carboxyl transferase subunit alpha: accA (BN389_15970); acetyl-CoA carboxylase carboxyl transferase subunit beta: accD (BN389_15980); acetyl-CoA carboxylase biotin carboxyl carrier protein: accB (BN389_13800).
* Acetyl-CoA <=> Acetate. Acetyl-CoA + Propanoate <=> Acetate + Propanoyl-CoA (R00928, EC 2.8.3.1). Catalysed by propionate CoA-transferase: ydiF_2 (BN389_22050).
* Acetyl-CoA => alpha-Isopropylmalate. alpha-Isopropylmalate + CoA <=> Acetyl-CoA + 3-Methyl-2-oxobutanoic acid + H2O (R01213, EC 2.3.3.13). Catalysed by 2-isopropylmalate synthase: leuA (BN389_20050).
* Phosphoenolpyruvate => Pyruvate. Nucleoside triphosphate + Pyruvate <=> NDP + Phosphoenolpyruvate (R02320, EC 2.7.1.40). Catalysed by pyruvate kinase: pyk.
* (S)-Malate <=> Fumarate. (S)-Malate <=> Fumarate + H2O (R01082, EC 4.2.1.2). Catalysed by fumarate hydratase, class II: fumC (BN389_22580).
* (S)-Lactate <=> Pyruvate. (S)-Lactate + NAD+ <=> Pyruvate + NADH + H+ (R00703, EC 1.1.1.27). Catalysed by L-lactate dehydrogenase: ldh1 (BN389_02240), ldh2 (BN389_15590), BN389_16950.
* Acetaldehyde <=> Acetyl-CoA. Acetaldehyde + CoA + NAD+ <=> Acetyl-CoA + NADH + H+ (R00228, EC 1.2.1.10). Catalysed by acetaldehyde dehydrogenase (acetylating): adhE (BN389_11980); acetaldehyde dehydrogenase / alcohol dehydrogenase: ADH2 (BN389_16580).
* Ethanol <=> Acetaldehyde. Ethanol + NAD+ <=> Acetaldehyde + NADH + H+ (R00754, EC 1.1.1.1). Catalysed by acetaldehyde dehydrogenase / alcohol dehydrogenase: ADH2.
* (R)-S-Lactoylglutathione => (R)-Lactate. (R)-S-Lactoylglutathione + H2O <=> Glutathione + (R)-Lactate (R01736, EC 3.1.2.6). Catalysed by hydroxyacylglutathione hydrolase: BN389_22000.
* Methylglyoxal <=> (S)-Lactaldehyde. (S)-Lactaldehyde + NADP+ <=> Methylglyoxal + NADPH + H+ (R02260, EC 1.1.1.283). Catalysed by methylglyoxal/glyoxal reductase: yvgN (BN389_08530).
* (R)-S-Lactoylglutathione <=> Methylglyoxal. (R)-S-Lactoylglutathione <=> Glutathione + Methylglyoxal (R02530, EC 4.4.1.5). Catalysed by lactoylglutathione lyase: yyaH (BN389_04340), BN389_11240, yetH (BN389_18930), gloA (BN389_22010).

[Compounds on the reference map, across all species]
Pyruvate; Acetyl-CoA; Acetate; Oxaloacetate; Succinate; Formate; Thiamin diphosphate; Phosphoenolpyruvate; Malonyl-CoA; Acetaldehyde; Fumarate; (S)-Malate; (S)-Lactate; Acetyl phosphate; (R)-Lactate; Acetoacetyl-CoA; (S)-Lactaldehyde; Ethanol; Methylglyoxal; (R)-Lactaldehyde; (R)-2-Hydroxybutane-1,2,4-tricarboxylate; (R)-2-Ethylmalate; alpha-Isopropylmalate; Acetylenedicarboxylate; (R)-S-Lactoylglutathione; 2-Hydroxyethylenedicarboxylate; 2-(alpha-Hydroxyethyl)thiamine diphosphate; Acetyl adenylate; 2-Propylmalate; Enzyme N6-(lipoyl)lysine; Enzyme N6-(dihydrolipoyl)lysine; [Dihydrolipoyllysine-residue acetyltransferase] S-acetyldihydrolipoyllysine

This pathway is Pyruvate metabolism - Listeria monocytogenes serotype 4b LL195.
KEGG pathway lmog00620
Class: Metabolism > Carbohydrate metabolism

[Modules complete in this genome]
* Phosphate acetyltransferase-acetate kinase pathway, acetyl-CoA => acetate (M00579)
* Pyruvate oxidation, pyruvate => acetyl-CoA (M00307)

[Related pathways]
* Glycolysis / Gluconeogenesis; Citrate cycle (TCA cycle); Fatty acid biosynthesis; Alanine, aspartate and glutamate metabolism; Glycine, serine and threonine metabolism; Valine, leucine and isoleucine biosynthesis; Lysine biosynthesis; Glyoxylate and dicarboxylate metabolism; Propanoate metabolism; Butanoate metabolism; Nicotinate and nicotinamide metabolism
